SRR9275470.asm1 (Gibbons-Lab/2021_microbiome_course_data): Aromatic Compound degradation
Organism: an organism or community that the file does not name
4 reactions and 1 gene.
The model file names no subsystems; reactions are grouped by the subsystem or pathway that their identifiers have in BiGG, VMH, KEGG or MetaCyc, so a group may be only a fragment of its pathway.

- CoA + 4 H+ + O-Succinylbenzoyl-CoA ⇌ Benzoyl-CoA + Succinyl-CoA in the cytosol. Benzoylsuccinyl-CoA thiolase, no gene assigned.
- Benzoate + 4 H+ + Succinyl-CoA ⇌ Benzoyl-CoA + Succinate in the cytosol. Succinyl:benzoate CoA transferase, no gene assigned.
- Benzyl alcohol + NAD+ ⇌ Benzaldehyde + H+ + NADH in the cytosol. Benzyl alcohol dehydrogenase (EC 1.1.1.1, 1.1.1.21, 1.1.1.90), encoded by k141_64_194.
- Benzaldehyde + H2O + NAD+ ⇌ Benzoate + 2 H+ + NADH in the cytosol. Benzaldehyde dehydrogenase (EC 1.2.1.28, 1.2.1.29), no gene assigned.